AGORA2 Escherichia coli P0304777 3: Pentose phosphate pathway
Organism: Escherichia coli P0304777 3
28 reactions and 25 genes.

1. 5-dehydro-D-gluconate reductase, EC 1.1.1.69
   5-Dehydro-D-gluconate + H+ + NADPH <=> D-gluconate + NADP+  (cytosol)
   Genes: ECP03047773_RS00850

2. gluconokinase, EC 2.7.1.12
   ATP + D-gluconate => 6-Phospho-D-gluconate + ADP + H+  (cytosol)
   Genes: ECP03047773_RS00840 or ECP03047773_RS05215

3. 6-phosphogluconate dehydratase, EC 4.2.1.12
   6-Phospho-D-gluconate => 2-Dehydro-3-deoxy-D-gluconate 6-phosphate + H2O  (cytosol)
   Genes: 1116165.3.2270_2.peg

4. 2-dehydro-3-deoxy-phosphogluconate aldolase, EC 4.1.2.14
   2-Dehydro-3-deoxy-D-gluconate 6-phosphate => Glyceraldehyde 3-phosphate + Pyruvate  (cytosol)

5. 2-Deoxy-D-ribose-5-phosphate acetaldehyde-lyase, EC 4.1.2.4
   2-deoxy-D-ribose 5-phosphate(2-) <=> Acetaldehyde + Glyceraldehyde 3-phosphate  (cytosol)
   Genes: ECP03047773_RS00140

6. Transaldolase, EC 2.2.1.2
   Glyceraldehyde 3-phosphate + Sedoheptulose 7-phosphate <=> D-Erythrose 4-phosphate + D-Fructose 6-phosphate  (cytosol)
   Genes: 1116165.3.2936_41.peg or 1116165.3.344_41.peg

7. Sedoheptulose 1,7-bisphosphate D-glyceraldehyde-3-phosphate-lyase, EC 4.1.2.13
   Sedoheptulose 1,7-bisphosphate <=> Dihydroxyacetone phosphate + D-Erythrose 4-phosphate  (cytosol)
   Genes: ECP03047773_RS07570 or ECP03047773_RS11955

8. Transketolase, EC 2.2.1.1
   D-Erythrose 4-phosphate + D-xylulose 5-phosphate(2-) <=> D-Fructose 6-phosphate + Glyceraldehyde 3-phosphate  (cytosol)
   Genes: 1116165.3.2937_42.peg or 1116165.3.3499_42.peg

9. Transketolase, EC 2.2.1.1
   alpha-D-Ribose 5-phosphate + D-xylulose 5-phosphate(2-) <=> Glyceraldehyde 3-phosphate + Sedoheptulose 7-phosphate  (cytosol)
   Genes: 1116165.3.2937_42.peg or 1116165.3.3499_42.peg

10. ATPSedoheptulose 7-phosphate 1-phosphotransferase, EC 2.7.1.11
   ATP + Sedoheptulose 7-phosphate => ADP + H+ + Sedoheptulose 1,7-bisphosphate  (cytosol)
   Genes: ECP03047773_RS02605

11. Phosphogluconate Dehydrogenase, EC 1.1.1.351, 1.1.1.44
   6-Phospho-D-gluconate + NADP+ => CO2 + NADPH + D-ribulose 5-phosphate(2-)  (cytosol)
   Genes: 1116165.3.2474_18.peg

12. Ribulose 5-Phosphate 3-Epimerase, EC 5.1.3.1
   D-ribulose 5-phosphate(2-) <=> D-xylulose 5-phosphate(2-)  (cytosol)
   Genes: ECP03047773_RS05475

13. Ribose-5-Phosphate Isomerase, EC 5.3.1.6
   alpha-D-Ribose 5-phosphate <=> D-ribulose 5-phosphate(2-)  (cytosol)
   Genes: 1116165.3.4740_40.peg

14. Deoxyribokinase, EC 2.7.1.15
   ATP + 2-deoxy-D-ribose => 2-deoxy-D-ribose 5-phosphate(2-) + ADP + H+  (cytosol)
   Genes: ECP03047773_RS03370 or ECP03047773_RS06945

15. 2-Deoxy-D-Ribose 1-Phosphate 1, 5-Phosphomutase Ec:5.4.2.7
   2-Deoxy-D-ribose 1-phosphate <=> 2-deoxy-D-ribose 5-phosphate(2-)  (cytosol)
   Genes: ECP03047773_RS00130

16. glucose 6-phosphate dehydrogenase
   D-Glucose 6-phosphate + NADP+ => 6-phospho-D-glucono-1,5-lactone + H+ + NADPH  (cytosol)
   Genes: ECP03047773_RS13185

17. 6-Phosphogluconolactonase, EC 3.1.1.31
   6-phospho-D-glucono-1,5-lactone + H2O => 6-Phospho-D-gluconate + H+  (cytosol)
   Genes: 1116165.3.1027_32.peg

18. Glucose dehydrogenase (ubiquinone-8 as acceptor), periplasmatic
   D-glucose [periplasm] + H2O [periplasm] + Ubiquinone-8 [cytosol] => D-gluconate [periplasm] + H+ [periplasm] + Ubiquinol-8 [cytosol]

19. beta-D-Glucose:quinone 1-oxoreductase (menaquinone)
   beta D-glucose + Menaquinone 8 <=> Gluconolactone + Menaquinol 8  (cytosol)
   Genes: 1116165.3.467_17.peg

20. beta-D-Glucose:quinone 1-oxoreductase (ubiquinone), irreversible
   beta D-glucose + Ubiquinone-8 => Gluconolactone + Ubiquinol-8  (cytosol)
   Genes: 1116165.3.467_17.peg

21. L-idonate 5-dehydrogenase, EC 1.1.1.264
   5-Dehydro-D-gluconate + H+ + NADH <=> L-Idonate + NAD+  (cytosol)
   Genes: ECP03047773_RS00845

22. L-indonate 5-dehydrogenase (NADP), EC 1.1.1.264
   5-Dehydro-D-gluconate + H+ + NADPH => L-Idonate + NADP+  (cytosol)
   Genes: ECP03047773_RS00845

23. Phosphopentomutase, EC 5.4.2.-, 5.4.2.2, 5.4.2.7
   alpha-D-Ribose 1-phosphate <=> alpha-D-Ribose 5-phosphate  (cytosol)
   Genes: ECP03047773_RS00130

24. Phosphoribosylpyrophosphate Synthetase, EC 2.7.6.1
   ATP + alpha-D-Ribose 5-phosphate <=> AMP + H+ + 5-Phospho-alpha-D-ribose 1-diphosphate  (cytosol)
   Genes: ECP03047773_RS16300

25. Ribokinase, EC 2.7.1.15
   ATP + D-ribose => ADP + H+ + alpha-D-Ribose 5-phosphate  (cytosol)
   Genes: ECP03047773_RS03370 or ECP03047773_RS06945

26. D-Ribulokinase, EC 2.7.1.47
   ATP + D-ribulose => ADP + H+ + D-ribulose 5-phosphate(2-)  (cytosol)
   Genes: ECP03047773_RS21935

27. L-ribulokinase (L-ribulose), EC 2.7.1.16
   ATP + L-Ribulose => ADP + H+ + L-Ribulose 5-phosphate  (cytosol)
   Genes: ECP03047773_RS21935

28. Xylulokinase, EC 2.7.1.17
   ATP + D-xylulose => ADP + H+ + D-xylulose 5-phosphate(2-)  (cytosol)
   Genes: ECP03047773_RS04515

Genes: ECP03047773_RS00850, ECP03047773_RS03370, ECP03047773_RS06945, ECP03047773_RS00140, 1116165.3.2270_2.peg, ECP03047773_RS07570, ECP03047773_RS11955, ECP03047773_RS13185, 1116165.3.2474_18.peg, ECP03047773_RS00840, ECP03047773_RS05215, 1116165.3.467_17.peg, ECP03047773_RS00845, ECP03047773_RS02605, 1116165.3.1027_32.peg, ECP03047773_RS00130, ECP03047773_RS16300, ECP03047773_RS21935, ECP03047773_RS05475, 1116165.3.4740_40.peg, 1116165.3.2936_41.peg, 1116165.3.344_41.peg, 1116165.3.2937_42.peg, 1116165.3.3499_42.peg, ECP03047773_RS04515